Cardiolipin Biosynthesis CL(14:0/16:0/16:0/20:0) (SMP0008104, PW008962)

Organism: Saccharomyces cerevisiae
Category: Metabolite Pathway / Metabolic

Summary
The biosynthesis of cardiolipin (CL) begins in the endoplasmic reticulum. Glycerone phosphate interacts with an NADPH resulting in the release of NADP and glycerol 3-phosphate. Glycerol 3-phosphate reacts with glycerol-3-phosphate O-acyltransferase resulting in the release of 1-acyl-sn-glycerol 3-phosphate (lysophosphatidic acid or LysoPA). The resulting compound reacts with an acyl-CoA via lysophosphatidate acyltransferase, resulting in the release of a phosphatidic acid (PA or 1,2-diacyl-sn-glycerol 3-phosphate). Phosphatidic acid is transported to the mitochondrial outer membrane. Once in, it gets transported into the mitochondrial inner membrane. The phosphatidic acid reacts with cytidine triphosphate through a phosphatidate cytidyltransferase resulting in the release of a CDP-diacylglycerol (CDP-DG). The resulting compound reacts with a glycerol 3-phosphate through a CDP-diacylglycerol-glycerol-3-phosphate 3-phosphatidyltransferase resulting in the release of cytidine monophosphate and phosphatidylglycerophosphate (PGP). PGP reacts with phosphatidylglycerophosphatase GEP4 resulting in the release of phosphatidylglycerol (PG). PG reacts with a CDP-DG through a cardiolipin synthase resulting in the release of CL and cytidine monophosphate. Cardiolipin remodelling begins with the removal of an acyl chain to form 1-monolysocardiolipin (1-MLCL) via the lipase Cld1p. This is followed by the enzyme Taz1p transferring an acyl chain from a phospholipid (e.g. phosphatidylcholine) to reform cardiolipin.

Reactions
1. Hydrogen Ion + Glycerone phosphate + NADPH => NADP + Glycerol 3-phosphate
2. (2E)-Hexadecenoyl-CoA + Glycerol 3-phosphate => Coenzyme A + 1-palmitoylglycerol 3-phosphate; catalyst: Glycerol-3-phosphate O-acyltransferase (GPT2, SCT1)
3. Palmityl-CoA + 1-palmitoylglycerol 3-phosphate => Coenzyme A + PA(14:0/16:0); catalyst: oleoyl-CoA: lysophosphatidate acyltransferase (LOA1, ALE1, TGL4, SLC1, TGL5)
4. Transport: PA(14:0/16:0) [Mitochondrial Outer Membrane] => PA(14:0/16:0) [Inner Membrane]; transporter: Ups1/Mdm35p heterodimer (UPS1, MDM35)
5. Transport: PA(14:0/16:0) [Endoplasmic Reticulum] => PA(14:0/16:0) [Mitochondrial Outer Membrane]; transporter: ERMES COMPLEX (MMM1, MDM12, MDM10, MDM34)
6. Cytidine triphosphate + Hydrogen Ion + PA(14:0/16:0) => CDP-DG(14:0/16:0) + Pyrophosphate; catalyst: Phosphatidate cytidylyltransferase (CDS1, TAM41); EC 2.7.7.41
7. CDP-DG(14:0/16:0) + Glycerol 3-phosphate => PGP(14:0/16:0) + Cytidine monophosphate + Hydrogen Ion; catalyst: CDP-diacylglycerol--glycerol-3-phosphate 3-phosphatidyltransferase (PGS1); EC 2.7.8.5
8. PGP(14:0/16:0) + Water => PG(14:0/16:0) + Phosphate; catalyst: Phosphatidylglycerophosphatase GEP4, mitochondrial (GEP4); EC 3.1.3.27
9. CDP-DG(16:0/20:0) + PG(14:0/16:0) => Cytidine monophosphate + Hydrogen Ion + CL(14:0/16:0/16:0/20:0); catalyst: Cardiolipin synthase (CMP-forming) (CRD1); EC 2.7.8.41
10. CL(14:0/16:0/16:0/20:0) => CL(14:0/16:0/16:0/20:0) (the change is not specified)
11. CL(14:0/16:0/16:0/20:0) => 1-MLCL(0:0/16:0/16:0/20:0); catalyst: lipase Cldp1 (CENPK1137D_3078)
12. 1-MLCL(0:0/16:0/16:0/20:0) => 2-MLCL(16:0/16:0/20:0/0:0)
13. 2-MLCL(16:0/16:0/20:0/0:0) => 2-MLCL(16:0/16:0/20:0/0:0) (the change is not specified)
14. 2-MLCL(16:0/16:0/20:0/0:0) => CL(14:0/16:0/16:0/20:0); catalyst: transacylase Taz1p (CENPK1137D_1833)

Proteins
Glycerol-3-phosphate O-acyltransferase 2 (GPT2, P36148); Glycerol-3-phosphate O-acyltransferase 1 (SCT1, P32784); acyl-CoA:lyso-phospholipid acyltransferase (ALE1, Q08548); Probable 1-acyl-sn-glycerol-3-phosphate acyltransferase (SLC1, P33333); Lipase 4 (TGL4, P36165); Lysophosphatidic acid:oleoyl-CoA acyltransferase 1 (LOA1, Q06508); Lipase 5 (TGL5, Q12043); CDP-diacylglycerol--glycerol-3-phosphate 3-phosphatidyltransferase (PGS1, P25578); Phosphatidate cytidylyltransferase, mitochondrial (TAM41, P53230); Phosphatidylglycerophosphatase GEP4, mitochondrial (GEP4, P38812); Protein UPS1, mitochondrial (UPS1, Q05776); Mitochondrial distribution and morphology protein 34 (MDM34, P53083); Phosphatidate cytidylyltransferase (CDS1, P38221); Mitochondrial distribution and morphology protein 35 (MDM35, O60200); Maintenance of mitochondrial morphology protein 1 (MMM1, P41800); Mitochondrial distribution and morphology protein 10 (MDM10, P18409); Mitochondrial distribution and morphology protein 12 (MDM12, Q92328); Cardiolipin synthase (CMP-forming) (CRD1, Q07560); lipase Cldp1 (CENPK1137D_3078, N1P9W4); transacylase Taz1p (CENPK1137D_1833, N1NWI7)

Metabolites
(2E)-Hexadecenoyl-CoA; 1-MLCL(0:0/16:0/16:0/20:0); 1-palmitoylglycerol 3-phosphate; 2-MLCL(16:0/16:0/20:0/0:0); CDP-DG(14:0/16:0); CDP-DG(16:0/20:0); CL(14:0/16:0/16:0/20:0); Coenzyme A; Cytidine monophosphate; Cytidine triphosphate; Glycerol 3-phosphate; Glycerone phosphate; Hydrogen Ion; NADP; NADPH; PA(14:0/16:0); PG(14:0/16:0); PGP(14:0/16:0); Palmityl-CoA; Phosphate; Pyrophosphate; Water

References
PMID 8196651, PMID 7961476, PMID 15210723, PMID 7476212, PMID 8789261, PMID 9169874, PMID 11544256, PMID 8196765, PMID 24374639, PMID 7608137, PMID 1332308, PMID 8972579, PMID 8203164